Pathway: Glycerophospholipid metabolism - Mycobacterium intracellulare subsp. yongonense
KEGG pathway myo00564
Organism: Mycobacterium intracellulare subsp. yongonense (Prokaryotes > Bacteria > Actinomycetota > Mycobacterium)
The steps and any description are KEGG's general ones. This genome's genes are matched to them by orthology.
Class: Metabolism > Lipid metabolism

Phosphatidylethanolamine (PE) biosynthesis, PA => PS => PE (module M00093, complete in this genome)
1) Phosphatidate => CDP-diacylglycerol. CTP + Phosphatidate <=> Diphosphate + CDP-diacylglycerol (R01799, EC 2.7.7.41). Catalysed by phosphatidate cytidylyltransferase: OEM_36200.
2) CDP-diacylglycerol => Phosphatidylserine. CDP-diacylglycerol + L-Serine <=> CMP + Phosphatidylserine (R01800, EC 2.7.8.8). Catalysed by CDP-diacylglycerol---serine O-phosphatidyltransferase: OEM_46290.
3) Phosphatidylserine => Phosphatidylethanolamine. Phosphatidylserine <=> Phosphatidylethanolamine + CO2 (R02055, EC 4.1.1.65). Catalysed by phosphatidylserine decarboxylase: OEM_46280, OEM_36350.

Further reactions
1,2-Diacyl-sn-glycerol => Phosphatidate. ATP + 1,2-Diacyl-sn-glycerol <=> ADP + Phosphatidate (R02240, EC 2.7.1.107). Catalysed by diacylglycerol kinase (ATP): OEM_19600.
sn-Glycero-3-phosphocholine => sn-Glycerol 3-phosphate + Choline. sn-Glycero-3-phosphocholine + H2O <=> Choline + sn-Glycerol 3-phosphate (R01030, EC 3.1.4.46). Catalysed by glycerophosphoryl diester phosphodiesterase: OEM_04900, OEM_02000.
sn-Glycerol 3-phosphate <=> Glycerone phosphate. sn-Glycerol 3-phosphate + NAD+ <=> Glycerone phosphate + NADH + H+ (R00842, EC 1.1.1.94). Catalysed by glycerol-3-phosphate dehydrogenase (NAD(P)+): OEM_44800, OEM_37150.
1-Acyl-sn-glycerol 3-phosphate => Phosphatidate. Phosphatidate + CoA <=> 1-Acyl-sn-glycerol 3-phosphate + Acyl-CoA (R02241, EC 2.3.1.51). Catalysed by 1-acyl-sn-glycerol-3-phosphate acyltransferase: OEM_20700.
sn-Glycerol 3-phosphate <=> Glycerone phosphate. sn-Glycerol 3-phosphate + NADP+ <=> Glycerone phosphate + NADPH + H+ (R00844, EC 1.1.1.94). Catalysed by glycerol-3-phosphate dehydrogenase (NAD(P)+): OEM_44800, OEM_37150.
sn-Glycerol 3-phosphate <=> Glycerone phosphate. sn-Glycerol 3-phosphate + FAD <=> Glycerone phosphate + FADH2 (R00848, EC 1.1.5.3). Catalysed by glycerol-3-phosphate dehydrogenase: OEM_19630, OEM_41710.
sn-Glycerol 3-phosphate => 1-Acyl-sn-glycerol 3-phosphate. sn-Glycerol 3-phosphate + Acyl-CoA <=> 1-Acyl-sn-glycerol 3-phosphate + CoA (R00851, EC 2.3.1.15). Catalysed by glycerol-3-phosphate O-acyltransferase: OEM_15550, OEM_29860.
sn-Glycero-3-phosphoethanolamine => Ethanolamine + sn-Glycerol 3-phosphate. sn-Glycero-3-phosphoethanolamine + H2O <=> Ethanolamine + sn-Glycerol 3-phosphate (R01470, EC 3.1.4.46). Catalysed by glycerophosphoryl diester phosphodiesterase: OEM_04900, OEM_02000.
CDP-diacylglycerol => Phosphatidylglycerophosphate. CDP-diacylglycerol + sn-Glycerol 3-phosphate <=> CMP + Phosphatidylglycerophosphate (R01801, EC 2.7.8.5). Catalysed by CDP-diacylglycerol---glycerol-3-phosphate 3-phosphatidyltransferase: OEM_35100.
CDP-diacylglycerol + Phosphatidylglycerol => Cardiolipin. Phosphatidylglycerol + CDP-diacylglycerol <=> Cardiolipin + CMP (R02030, EC 2.7.8.41). Catalysed by cardiolipin synthase (CMP-forming): OEM_25740.

Modules complete in this genome
Phosphatidylethanolamine (PE) biosynthesis, PA => PS => PE (M00093)
